Streptomycin biosynthesis in Polymorphum gilvum (strain LMG 25793 / CGMCC 1.9160 / SL003B-26A1)
Subsystem of Path2Models BMID000000141269, a genome-scale metabolic model of Polymorphum gilvum (strain LMG 25793 / CGMCC 1.9160 / SL003B-26A1). It holds 8 reactions and 19 genes.
The model assigns no subsystems; reactions are grouped by the KEGG pathway of their KEGG reaction, so a group may be only a fragment of its pathway. Arrows are two-way because the pipeline did not curate directions.

1. ATP:D-glucose 6-phosphotransferase, EC 2.7.1.1, 2.7.1.2
   H(+) + beta-D-glucose 6-phosphate(2-) + ADP <=> ATP + D-glucopyranose  (intracellular)
   Genes: SL003B_3698

2. dTDP-6-deoxy-L-talose:NADP+ 4-oxidoreductase, EC 1.1.1.133, 1.1.1.134
   H(+) + dTDP-4-dehydro-6-deoxy-L-mannose(2-) + NADPH <=> NADP(+) + dTDP-6-deoxy-beta-L-mannose  (intracellular)
   Genes: SL003B_2552 or MetaCyc_GJ0L_2591_MONOMER

3. dTDP-4-dehydro-6-deoxy-D-glucose 3,5-epimerase, EC 5.1.3.13
   dTDP-4-dehydro-6-deoxy-L-mannose(2-) <=> dTDP-4-dehydro-6-deoxy-alpha-D-glucose  (intracellular)
   Genes: SL003B_2554 or SL003B_4267 or MetaCyc_GJ0L_4316_MONOMER

4. dTDPglucose 4,6-hydro-lyase, EC 4.2.1.46
   H2O + dTDP-4-dehydro-6-deoxy-alpha-D-glucose <=> dTDP-alpha-D-glucose  (intracellular)
   Genes: MetaCyc_GJ0L_2594_MONOMER

5. dTTP:alpha-D-glucose-1-phosphate thymidylyltransferase, EC 2.7.7.24, 2.7.7.33
   H(+) + diphosphate(3-) + dTDP-alpha-D-glucose <=> H(+) + dTTP(3-) + alpha-D-glucose 1-phosphate(2-)  (intracellular)
   Genes: SL003B_2551 or MetaCyc_GJ0L_2590_MONOMER or MetaCyc_GJ0L_2593_MONOMER

6. alpha-D-Glucose 1-phosphate 1,6-phosphomutase, EC 5.4.2.2, 5.4.2.5
   beta-D-glucose 6-phosphate(2-) <=> alpha-D-glucose 1-phosphate(2-)  (intracellular)
   Genes: SL003B_3676

7. 1D-myo-inositol-3-phosphate lyase (isomerizing), EC 5.5.1.4
   beta-D-glucose 6-phosphate(2-) <=> 1D-myo-inositol 3-phosphate(2-)  (intracellular)

8. 1D-myo-Inositol 3-phosphate phosphohydrolase, EC 3.1.3.25
   H2O + 1D-myo-inositol 3-phosphate(2-) <=> myo-inositol + phosphate  (intracellular)
   Genes: SL003B_0857 or SL003B_0900 or SL003B_3190 or SL003B_3412 or MetaCyc_GJ0L_873_MONOMER or MetaCyc_GJ0L_917_MONOMER or MetaCyc_GJ0L_3234_MONOMER or MetaCyc_GJ0L_3457_MONOMER

Genes: SL003B_3698, SL003B_0857, SL003B_0900, SL003B_3190, SL003B_3412, MetaCyc_GJ0L_873_MONOMER, MetaCyc_GJ0L_917_MONOMER, MetaCyc_GJ0L_3234_MONOMER, MetaCyc_GJ0L_3457_MONOMER, SL003B_2552, MetaCyc_GJ0L_2591_MONOMER, SL003B_2554, SL003B_4267, MetaCyc_GJ0L_4316_MONOMER, SL003B_2551, MetaCyc_GJ0L_2590_MONOMER, MetaCyc_GJ0L_2593_MONOMER, SL003B_3676, MetaCyc_GJ0L_2594_MONOMER